N-Glycan biosynthesis in Homo sapiens
Subsystem of Generic genome-scale metabolic model of Homo sapiens (vttresearch/Comp2GPR), a genome-scale metabolic model of Homo sapiens. It holds 92 reactions and 50 genes.
The model file names no subsystems; reactions are grouped by the subsystem or pathway that their identifiers have in BiGG, VMH, KEGG or MetaCyc, so a group may be only a fragment of its pathway.

- dolichyl-diphosphate + H2O -> dolichyl-phosphate + H+ + Pi in the cytosol. Dolichyl-diphosphate phosphohydrolase (EC 3.6.1.43), encoded by DOLPP1. Rhea 14385; KEGG R01004; MetaNetX MNXR147121.
- dolichyl-phosphate + UDP-glucose -> dolichyl-D-glucosyl-phosphate + UDP in the cytosol. UDPglucose:Dolichyl-Phosphate Beta-D-Glucosyltransferase (Liver) (EC 2.4.1.117), encoded by ALG5. PMID 8280060. MetaNetX MNXR105050.
- dolichyl-D-glucosyl-phosphate [cytosol] -> dolichyl-D-glucosyl-phosphate [endoplasmic reticulum]. Dolichyl Beta-D-Glucosyl Phosphate Flippase (Liver), no gene assigned. PMID 12137737. MetaNetX MNXR97697.
- dolichyl-D-glucosyl-phosphate + G00007 -> dolichyl-phosphate + G10598 + H+ in the endoplasmic reticulum. ALG6 alpha-1,3-glucosyltransferase (EC 2.4.1.267), encoded by ALG6. Rhea 30635; KEGG R06262; MetaNetX MNXR110096.
- dolichyl-phosphate [endoplasmic reticulum] -> dolichyl-phosphate [cytosol]. transport of dolichyl-phosphate (cytosol to endoplasmic reticulum), no gene assigned. MetaNetX MNXR97746.
- dolichyl-phosphate + UDP-N-acetylglucosamine -> N-acetyl-D-glucosaminyldiphosphodolichol + UMP in the cytosol. dolichyl-phosphate N-acetylglucosaminephosphotransferase (dolichyl-phosphate) (EC 2.7.8.15), encoded by DPAGT1. KEGG R05969; MetaNetX MNXR147127.
- N-acetyl-D-glucosaminyldiphosphodolichol + UDP-N-acetylglucosamine -> H+ + N,N-chitobiosyldiphosphodolichol + UDP in the cytosol. N-acetylglucosaminyldiphosphodolichol N-acetylglucosaminyltransferase (EC 2.4.1.141), encoded by ALG13 or ALG14. KEGG R05970; MetaNetX MNXR145028.
- GDP-mannose + N,N-chitobiosyldiphosphodolichol -> beta-D-mannosyldiacetylchitobiosyldiphosphodolichol + GDP + H+ in the cytosol. ALG1 chitobiosyldiphosphodolichol beta-mannosyltransferase (GDP-mannose) (EC 2.4.1.142), encoded by ALG1. KEGG R05972; MetaNetX MNXR148774.
- dolichyl-phosphate + GDP-mannose -> dolichyl-phosphate-D-mannose + GDP in the cytosol. GDPmannose:dolichyl-phosphate O-beta-D-mannosyltransferase (EC 2.4.1.83), encoded by (DPM1 and DPM2 and DPM3) or ALG12. Rhea 21184; KEGG R01009; MetaNetX MNXR147131.
- dolichyl-phosphate-D-mannose [cytosol] -> dolichyl-phosphate-D-mannose [endoplasmic reticulum]. transport of dolichyl-phosphate-D-mannose (cytosol to endoplasmic reticulum), no gene assigned. MetaNetX MNXR97709.
- dolichyl-phosphate-D-mannose + G00006 -> dolichyl-phosphate + G10595 + H+ in the endoplasmic reticulum. ALG3 alpha-1,3-mannosyltransferase (dolichyl-phosphate-D-mannose) (EC 2.4.1.258), encoded by ALG3. Rhea 29527; KEGG R06258; MetaNetX MNXR110092.
- dolichyl-phosphate + H2O -> dolichol + Pi in the endoplasmic reticulum. ALG10 alpha-1,2-glucosyltransferase (dolichyl-phosphate) (EC 2.4.1.256), encoded by ALG10. KEGG R04861; MetaNetX MNXR147118.
- dolichol [endoplasmic reticulum] <-> dolichol [cytosol]. Dolichol Diffusion, Human (Uterus) (EC 3.6.1.43), no gene assigned. MetaNetX MNXR142800.
- CTP + dolichol -> CDP + dolichyl-phosphate + H+ in the cytosol. CTP:dolichol O-phosphotransferase (EC 2.7.1.108), encoded by DOLK. Rhea 13133; KEGG R01018; MetaNetX MNXR147136.
- dolichyl-phosphate + UDP-glucose -> dolichyl-D-glucosyl-phosphate + UDP in the endoplasmic reticulum. UDPglucose:dolichyl-phosphate beta-D-glucosyltransferase (EC 2.4.1.117), encoded by ALG5. Rhea 15401; KEGG R01005; MetaNetX MNXR106784.
- dolichyl-D-glucosyl-phosphate + G10598 -> dolichyl-phosphate + G10599 + H+ in the endoplasmic reticulum. ALG8 alpha-1,3-glucosyltransferase (EC 2.4.1.265), encoded by ALG8. Rhea 31307; KEGG R06263; MetaNetX MNXR110097.
- dolichyl-D-glucosyl-phosphate + G10599 -> (Glc)3 (GlcNAc)2 (Man)9 (PP-Dol)1 + dolichyl-phosphate + H+ in the endoplasmic reticulum. dolichyl-D-glucosyl-phosphate to G00008 conversion (EC 2.4.1.256), encoded by ALG10 or ALG10B or ALG8. Rhea 29543; KEGG R06264; MetaNetX MNXR110098.
- (Glc)3 (GlcNAc)2 (Man)9 (PP-Dol)1 + [protein]-L-asparagine -> (alpha-D-Glucosyl)3-(alpha-D-mannosyl)8-beta-D-mannosyl-diacetylchitobiosyl-L-asparagine (protein) + dolichyl-diphosphate + H+ in the endoplasmic reticulum. dolichyl-diphosphooligosaccharide-protein glycotransferase (G00008) (EC 2.4.99.18), encoded by (RPN2 and DAD1 and STT3A and RPN1 and DDOST) or (TUSC3 and RPN2 and DAD1 and STT3B and RPN1 and DDOST). MetaNetX MNXR97691.
- (alpha-D-Glucosyl)3-(alpha-D-mannosyl)8-beta-D-mannosyl-diacetylchitobiosyl-L-asparagine (protein) + H2O -> (alpha-D-Glucosyl)2-(alpha-D-mannosyl)8-beta-D-mannosyl-diacetylchitobiosyl-L-asparagine (protein) + glucose in the endoplasmic reticulum. mannosyl-oligosaccharide glucosidase (EC 3.2.1.106), encoded by MOGS. MetaNetX MNXR101502.
- (alpha-D-Glucosyl)2-(alpha-D-mannosyl)8-beta-D-mannosyl-diacetylchitobiosyl-L-asparagine (protein) + H2O -> (alpha-D-Glucosyl)-(alpha-D-mannosyl)8-beta-D-mannosyl-diacetylchitobiosyl-L-asparagine (protein) + glucose in the endoplasmic reticulum. glucosidase II alpha subunit (EC 3.2.1.84), encoded by GANAB. MetaNetX MNXR101506.
- (alpha-D-Glucosyl)-(alpha-D-mannosyl)8-beta-D-mannosyl-diacetylchitobiosyl-L-asparagine (protein) + H2O -> glucosyl-(alpha-D-mannosyl)7-beta-D-mannosyl-diacetylchitobiosyl-L-asparagine, isoform C (protein) + mannose in the endoplasmic reticulum. (alpha-D-Glucosyl)-(alpha-D... hydrolysis, no gene assigned. MetaNetX MNXR101381.
- glucosyl-(alpha-D-mannosyl)7-beta-D-mannosyl-diacetylchitobiosyl-L-asparagine, isoform C (protein) + H2O -> glucosyl-(alpha-D-mannosyl)6-beta-D-mannosyl-diacetylchitobiosyl-L-asparagine (protein) + mannose in the endoplasmic reticulum. mannosyl-oligosaccharide 1,2-alpha-mannosidase (EC 3.2.1.113), encoded by MAN1A1 or MAN1C1 or MAN1B1 or MAN1A2. MetaNetX MNXR101378.
- glucosyl-(alpha-D-mannosyl)6-beta-D-mannosyl-diacetylchitobiosyl-L-asparagine (protein) [endoplasmic reticulum] -> glucosyl-(alpha-D-mannosyl)6-beta-D-mannosyl-diacetylchitobiosyl-L-asparagine (protein) [Golgi apparatus]. transport of glucosyl-(alpha-D-mannosyl)6... (Golgi apparatus to endoplasmic reticulum), no gene assigned. MetaNetX MNXR99837.
- glucosyl-(alpha-D-mannosyl)6-beta-D-mannosyl-diacetylchitobiosyl-L-asparagine (protein) + H2O -> (alpha-D-mannosyl)5-beta-D-mannosyl-diacetylchitobiosyl-L-asparagine (protein) (B1) + Glucose-1,3-Mannose Oligosaccharide in the Golgi apparatus. Endomannosidase (M5Masnb1-Producing), Golgi Apparatus (EC 3.2.1.96), no gene assigned. MetaNetX MNXR97931.
- (alpha-D-mannosyl)5-beta-D-mannosyl-diacetylchitobiosyl-L-asparagine (protein) (B1) + H2O -> (alpha-D-mannosyl)4-beta-D-mannosyl-diacetylchitobiosyl-L-asparagine (protein) + mannose in the Golgi apparatus. mannosyl-oligosaccharide 1,2-alpha-mannosidase (EC 3.2.1.113), encoded by MAN1A1 or MAN1C1 or MAN1B1 or MAN1A2. MetaNetX MNXR101639.
- (alpha-D-mannosyl)4-beta-D-mannosyl-diacetylchitobiosyl-L-asparagine (protein) + UDP-N-acetylglucosamine -> H+ + nm4masn + UDP in the Golgi apparatus. alpha-1,3-mannosyl-glycoprotein 2-beta-N-acetylglucosaminyltransferase (EC 2.4.1.101), encoded by MGAT1. MetaNetX MNXR101288.
- 2 H2O + nm4masn -> 2 mannose + nm2masn in the Golgi apparatus. mannosyl-oligosaccharide 1,3-1,6-alpha-mannosidase (nm4masn) (EC 3.2.1.114), encoded by MAN2A1 or MAN2A2. MetaNetX MNXR101283.
- nm2masn + UDP-N-acetylglucosamine -> H+ + n2m2masn + UDP in the Golgi apparatus. alpha-1,6-mannosyl-glycoprotein 2-beta-N-acetylglucosaminyltransferase (nm2masn) (EC 2.4.1.143), encoded by MGAT2. MetaNetX MNXR101310.
- n2m2masn + UDP-N-acetylglucosamine -> H+ + n2m2nmasn + UDP in the Golgi apparatus. beta-1,4-mannosyl-glycoprotein 4-beta-N-acetylglucosaminyltransferase (n2m2masn) (EC 2.4.1.144), encoded by MGAT3. Rhea 15509; KEGG R05986; MetaNetX MNXR101293, MNXR109977.
- n2m2masn + UDP-N-acetylglucosamine -> G00020 + H+ + UDP in the Golgi apparatus. n2m2masn to G00020 conversion (EC 2.4.1.145), encoded by MGAT4A or MGAT4B or MGAT4C. Rhea 16057; KEGG R05987; MetaNetX MNXR109978.
- G00020 + UDP-N-acetylglucosamine -> G00021 + H+ + UDP in the Golgi apparatus. alpha-1,6-mannosylglycoprotein 6-beta-N-acetylglucosaminyltransferase (G00020) (EC 2.4.1.155), encoded by MGAT5. Rhea 16921; KEGG R05991; MetaNetX MNXR109982.
- G00021 + UDP-N-acetylglucosamine -> G00022 + H+ + UDP in the Golgi apparatus. MGAT4 (G00021) (EC 2.4.1.201), encoded by MGAT4C. PMID 10570912. Rhea 19945; KEGG R05992; MetaNetX MNXR109983.
- GDP-L-fucose + n2m2masn -> fn2m2masn + GDP + H+ in the Golgi apparatus. fucosyltransferase (GDP-L-fucose) (EC 2.4.1.68), encoded by FUT8. MetaNetX MNXR99085.
- fn2m2masn + 2 UDP-galactose -> 2 H+ + l2fn2m2masn + 2 UDP in the Golgi apparatus. beta-N-acetylglucosaminylglycopeptide beta-1,4-galactosyltransferase (fn2m2masn) (EC 2.4.1.38), encoded by B4GALT1 or B4GALT2 or B4GALT5 or B4GALT3. MetaNetX MNXR99822.
- 2 CMP-N-acetylneuraminate + l2fn2m2masn -> 2 CMP + 2 H+ + PA6 in the Golgi apparatus. beta-galactoside alpha-(2,6)-sialyltransferase (CMP-N-acetylneuraminate) (EC 2.4.3.1), encoded by ST6GAL1 or ST6GAL2. MetaNetX MNXR104148.
- n2m2masn + UDP-N-acetylglucosamine -> H+ + n3m2masn + UDP in the Golgi apparatus. n2m2masn to n3m2masn conversion (EC 2.4.1.145), encoded by MGAT4A or MGAT4B or MGAT4C. MetaNetX MNXR101292.
- n3m2masn + UDP-N-acetylglucosamine -> H+ + n4m2masn + UDP in the Golgi apparatus. alpha-1,6-mannosylglycoprotein 6-beta-N-acetylglucosaminyltransferase (n3m2masn) (EC 2.4.1.155), encoded by MGAT5. MetaNetX MNXR101308.
- n4m2masn + UDP-N-acetylglucosamine -> H+ + n5m2masn + UDP in the Golgi apparatus. n4m2masn to n5m2masn conversion, no gene assigned. MetaNetX MNXR101304.
- glucosyl-(alpha-D-mannosyl)6-beta-D-mannosyl-diacetylchitobiosyl-L-asparagine (protein) + 2 H2O -> (alpha-D-mannosyl)5-beta-D-mannosyl-diacetylchitobiosyl-L-asparagine (protein) (B1) + glucose + mannose in the Golgi apparatus. glucosyl-(alpha-D-mannosyl)6... hydrolysis, no gene assigned. MetaNetX MNXR97931.
- glucosyl-(alpha-D-mannosyl)7-beta-D-mannosyl-diacetylchitobiosyl-L-asparagine, isoform C (protein) [endoplasmic reticulum] -> glucosyl-(alpha-D-mannosyl)7-beta-D-mannosyl-diacetylchitobiosyl-L-asparagine, isoform C (protein) [Golgi apparatus]. transport of glucosyl-(alpha-D-mannosyl)7... (Golgi apparatus to endoplasmic reticulum), no gene assigned. MetaNetX MNXR99839.
- glucosyl-(alpha-D-mannosyl)7-beta-D-mannosyl-diacetylchitobiosyl-L-asparagine, isoform C (protein) + H2O -> (alpha-D-mannosyl)6-beta-D-mannosyl-diacetylchitobiosyl-L-asparagine (protein) (C) + Glucose-1,3-Mannose Oligosaccharide in the Golgi apparatus. Endomannosidase (M6Masnc-Producing), Golgi Apparatus (EC 3.2.1.96), no gene assigned. PMID 11007802. MetaNetX MNXR97929.
- (alpha-D-mannosyl)6-beta-D-mannosyl-diacetylchitobiosyl-L-asparagine (protein) (C) + H2O -> (alpha-D-mannosyl)5-beta-D-mannosyl-diacetylchitobiosyl-L-asparagine (protein) (C) + mannose in the Golgi apparatus. mannosyl-oligosaccharide 1,2-alpha-mannosidase (EC 3.2.1.113), encoded by MAN1A1 or MAN1C1 or MAN1B1 or MAN1A2. MetaNetX MNXR101645.
- (alpha-D-mannosyl)5-beta-D-mannosyl-diacetylchitobiosyl-L-asparagine (protein) (C) + H2O -> (alpha-D-mannosyl)4-beta-D-mannosyl-diacetylchitobiosyl-L-asparagine (protein) + mannose in the Golgi apparatus. mannosyl-oligosaccharide 1,2-alpha-mannosidase (EC 3.2.1.113), encoded by MAN1A1 or MAN1C1 or MAN1B1 or MAN1A2. MetaNetX MNXR101638.
- glucosyl-(alpha-D-mannosyl)7-beta-D-mannosyl-diacetylchitobiosyl-L-asparagine, isoform C (protein) + 2 H2O -> (alpha-D-mannosyl)6-beta-D-mannosyl-diacetylchitobiosyl-L-asparagine (protein) (C) + glucose + mannose in the Golgi apparatus. glucosyl-(alpha-D-mannosyl)7... hydrolysis, no gene assigned. MetaNetX MNXR97929.
- (alpha-D-Glucosyl)-(alpha-D-mannosyl)8-beta-D-mannosyl-diacetylchitobiosyl-L-asparagine (protein) + H2O -> glucosyl-(alpha-D-mannosyl)7-beta-D-mannosyl-diacetylchitobiosyl-L-asparagine, isoform B (protein) + mannose in the endoplasmic reticulum. mannosyl-oligosaccharide 1,2-alpha-mannosidase (EC 3.2.1.113), encoded by MAN1A1 or MAN1C1 or MAN1B1 or MAN1A2. MetaNetX MNXR101379.
- glucosyl-(alpha-D-mannosyl)7-beta-D-mannosyl-diacetylchitobiosyl-L-asparagine, isoform B (protein) + H2O -> glucosyl-(alpha-D-mannosyl)6-beta-D-mannosyl-diacetylchitobiosyl-L-asparagine (protein) + mannose in the endoplasmic reticulum. glucosyl-(alpha-D-mannosyl)7... hydrolysis, no gene assigned. MetaNetX MNXR101380.
- glucosyl-(alpha-D-mannosyl)7-beta-D-mannosyl-diacetylchitobiosyl-L-asparagine, isoform B (protein) [endoplasmic reticulum] -> glucosyl-(alpha-D-mannosyl)7-beta-D-mannosyl-diacetylchitobiosyl-L-asparagine, isoform B (protein) [Golgi apparatus]. transport of glucosyl-(alpha-D-mannosyl)7... (Golgi apparatus to endoplasmic reticulum), no gene assigned. MetaNetX MNXR99838.
- glucosyl-(alpha-D-mannosyl)7-beta-D-mannosyl-diacetylchitobiosyl-L-asparagine, isoform B (protein) + H2O -> (alpha-D-mannosyl)6-beta-D-mannosyl-diacetylchitobiosyl-L-asparagine (protein) (B2) + Glucose-1,3-Mannose Oligosaccharide in the Golgi apparatus. Endomannosidase (M6Masnb2-Producing), Golgi Apparatus (EC 3.2.1.96), no gene assigned. MetaNetX MNXR97930.
- (alpha-D-mannosyl)6-beta-D-mannosyl-diacetylchitobiosyl-L-asparagine (protein) (B2) + H2O -> (alpha-D-mannosyl)5-beta-D-mannosyl-diacetylchitobiosyl-L-asparagine (protein) (B1) + mannose in the Golgi apparatus. mannosyl-oligosaccharide 1,2-alpha-mannosidase (EC 3.2.1.113), encoded by MAN1A1 or MAN1C1 or MAN1B1 or MAN1A2. MetaNetX MNXR101642.
- (alpha-D-mannosyl)6-beta-D-mannosyl-diacetylchitobiosyl-L-asparagine (protein) (B2) + H2O -> (alpha-D-mannosyl)5-beta-D-mannosyl-diacetylchitobiosyl-L-asparagine (protein) (B2) + mannose in the Golgi apparatus. mannosyl-oligosaccharide 1,2-alpha-mannosidase (EC 3.2.1.113), encoded by MAN1A1 or MAN1C1 or MAN1B1 or MAN1A2. MetaNetX MNXR101643.
- (alpha-D-mannosyl)5-beta-D-mannosyl-diacetylchitobiosyl-L-asparagine (protein) (B2) + H2O -> (alpha-D-mannosyl)4-beta-D-mannosyl-diacetylchitobiosyl-L-asparagine (protein) + mannose in the Golgi apparatus. mannosyl-oligosaccharide 1,2-alpha-mannosidase (EC 3.2.1.113), encoded by MAN1A1 or MAN1C1 or MAN1B1 or MAN1A2. MetaNetX MNXR101640.
- glucosyl-(alpha-D-mannosyl)7-beta-D-mannosyl-diacetylchitobiosyl-L-asparagine, isoform B (protein) + 2 H2O -> (alpha-D-mannosyl)6-beta-D-mannosyl-diacetylchitobiosyl-L-asparagine (protein) (B2) + glucose + mannose in the Golgi apparatus. glucosyl-(alpha-D-mannosyl)7... hydrolysis, no gene assigned. MetaNetX MNXR97930.
- (alpha-D-Glucosyl)-(alpha-D-mannosyl)8-beta-D-mannosyl-diacetylchitobiosyl-L-asparagine (protein) + H2O -> (alpha-D-mannosyl)8-beta-D-mannosyl-diacetylchitobiosyl-L-asparagine (protein) + glucose in the endoplasmic reticulum. (alpha-D-Glucosyl)-(alpha-D... hydrolysis, no gene assigned. MetaNetX MNXR101511.
- (alpha-D-mannosyl)8-beta-D-mannosyl-diacetylchitobiosyl-L-asparagine (protein) + H2O -> (alpha-D-mannosyl)7-beta-D-mannosyl-diacetylchitobiosyl-L-asparagine, isoform B (protein) + mannose in the endoplasmic reticulum. mannosyl-oligosaccharide 1,2-alpha-mannosidase (EC 3.2.1.113), encoded by MAN1A1 or MAN1C1 or MAN1B1 or MAN1A2. MetaNetX MNXR101652.
- (alpha-D-mannosyl)7-beta-D-mannosyl-diacetylchitobiosyl-L-asparagine, isoform B (protein) [endoplasmic reticulum] -> (alpha-D-mannosyl)7-beta-D-mannosyl-diacetylchitobiosyl-L-asparagine, isoform B (protein) [Golgi apparatus]. transport of (alpha-D-mannosyl)7-beta-D... (Golgi apparatus to endoplasmic reticulum), no gene assigned. MetaNetX MNXR101323.
- (alpha-D-mannosyl)7-beta-D-mannosyl-diacetylchitobiosyl-L-asparagine, isoform B (protein) + H2O -> (alpha-D-mannosyl)6-beta-D-mannosyl-diacetylchitobiosyl-L-asparagine (protein) (B1) + mannose in the Golgi apparatus. mannosyl-oligosaccharide 1,2-alpha-mannosidase (EC 3.2.1.113), encoded by MAN1A1 or MAN1C1 or MAN1B1 or MAN1A2. MetaNetX MNXR101647.
- (alpha-D-mannosyl)6-beta-D-mannosyl-diacetylchitobiosyl-L-asparagine (protein) (B1) + H2O -> (alpha-D-mannosyl)5-beta-D-mannosyl-diacetylchitobiosyl-L-asparagine (protein) (B1) + mannose in the Golgi apparatus. mannosyl-oligosaccharide 1,2-alpha-mannosidase (EC 3.2.1.113), encoded by MAN1A1 or MAN1C1 or MAN1B1 or MAN1A2. MetaNetX MNXR101641.
- (alpha-D-mannosyl)7-beta-D-mannosyl-diacetylchitobiosyl-L-asparagine, isoform B (protein) + H2O -> (alpha-D-mannosyl)6-beta-D-mannosyl-diacetylchitobiosyl-L-asparagine (protein) (B2) + mannose in the Golgi apparatus. mannosyl-oligosaccharide 1,2-alpha-mannosidase (EC 3.2.1.113), encoded by MAN1A1 or MAN1C1 or MAN1B1 or MAN1A2. MetaNetX MNXR101648.
- (alpha-D-mannosyl)8-beta-D-mannosyl-diacetylchitobiosyl-L-asparagine (protein) [endoplasmic reticulum] -> (alpha-D-mannosyl)8-beta-D-mannosyl-diacetylchitobiosyl-L-asparagine (protein) [Golgi apparatus]. transport of (alpha-D-mannosyl)8-beta-D... (Golgi apparatus to endoplasmic reticulum), no gene assigned. MetaNetX MNXR101324.
- (alpha-D-mannosyl)8-beta-D-mannosyl-diacetylchitobiosyl-L-asparagine (protein) + H2O -> (alpha-D-mannosyl)7-beta-D-mannosyl-diacetylchitobiosyl-L-asparagine, isoform A (protein) + mannose in the Golgi apparatus. mannosyl-oligosaccharide 1,2-alpha-mannosidase (EC 3.2.1.113), encoded by MAN1A1 or MAN1C1 or MAN1B1 or MAN1A2. MetaNetX MNXR101651.
- (alpha-D-mannosyl)7-beta-D-mannosyl-diacetylchitobiosyl-L-asparagine, isoform A (protein) + H2O -> (alpha-D-mannosyl)6-beta-D-mannosyl-diacetylchitobiosyl-L-asparagine (protein) (A) + mannose in the Golgi apparatus. mannosyl-oligosaccharide 1,2-alpha-mannosidase (EC 3.2.1.113), encoded by MAN1A1 or MAN1C1 or MAN1B1 or MAN1A2. MetaNetX MNXR101646.
- (alpha-D-mannosyl)6-beta-D-mannosyl-diacetylchitobiosyl-L-asparagine (protein) (A) + H2O -> (alpha-D-mannosyl)5-beta-D-mannosyl-diacetylchitobiosyl-L-asparagine (protein) (C) + mannose in the Golgi apparatus. mannosyl-oligosaccharide 1,2-alpha-mannosidase (EC 3.2.1.113), encoded by MAN1A1 or MAN1C1 or MAN1B1 or MAN1A2. MetaNetX MNXR101644.
- (alpha-D-mannosyl)7-beta-D-mannosyl-diacetylchitobiosyl-L-asparagine, isoform A (protein) + H2O -> (alpha-D-mannosyl)6-beta-D-mannosyl-diacetylchitobiosyl-L-asparagine (protein) (C) + mannose in the Golgi apparatus. mannosyl-oligosaccharide 1,2-alpha-mannosidase (EC 3.2.1.113), encoded by MAN1A1 or MAN1C1 or MAN1B1 or MAN1A2. MetaNetX MNXR101649.
- (alpha-D-mannosyl)8-beta-D-mannosyl-diacetylchitobiosyl-L-asparagine (protein) + H2O -> (alpha-D-mannosyl)7-beta-D-mannosyl-diacetylchitobiosyl-L-asparagine, isoform C (protein) + mannose in the Golgi apparatus. mannosyl-oligosaccharide 1,2-alpha-mannosidase (EC 3.2.1.113), encoded by MAN1A1 or MAN1C1 or MAN1B1 or MAN1A2. MetaNetX MNXR101653.
- (alpha-D-mannosyl)7-beta-D-mannosyl-diacetylchitobiosyl-L-asparagine, isoform C (protein) + H2O -> (alpha-D-mannosyl)6-beta-D-mannosyl-diacetylchitobiosyl-L-asparagine (protein) (C) + mannose in the Golgi apparatus. mannosyl-oligosaccharide 1,2-alpha-mannosidase (EC 3.2.1.113), encoded by MAN1A1 or MAN1C1 or MAN1B1 or MAN1A2. MetaNetX MNXR101650.
- (alpha-D-Glucosyl)-(alpha-D-mannosyl)8-beta-D-mannosyl-diacetylchitobiosyl-L-asparagine (protein) [endoplasmic reticulum] -> (alpha-D-Glucosyl)-(alpha-D-mannosyl)8-beta-D-mannosyl-diacetylchitobiosyl-L-asparagine (protein) [Golgi apparatus]. transport of (alpha-D-Glucosyl)-(alpha-D... (Golgi apparatus to endoplasmic reticulum), no gene assigned. MetaNetX MNXR99840.
- (alpha-D-Glucosyl)-(alpha-D-mannosyl)8-beta-D-mannosyl-diacetylchitobiosyl-L-asparagine (protein) + H2O -> (alpha-D-mannosyl)7-beta-D-mannosyl-diacetylchitobiosyl-L-asparagine, isoform A (protein) + Glucose-1,3-Mannose Oligosaccharide in the Golgi apparatus. Endomannosidase (Glc1Man-Producing), Golgi Apparatus, no gene assigned. PMID 11007802, 12770767. MetaNetX MNXR97926.
- (alpha-D-Glucosyl)-(alpha-D-mannosyl)8-beta-D-mannosyl-diacetylchitobiosyl-L-asparagine (protein) + 2 H2O -> (alpha-D-mannosyl)7-beta-D-mannosyl-diacetylchitobiosyl-L-asparagine, isoform A (protein) + glucose + mannose in the Golgi apparatus. (alpha-D-Glucosyl)-(alpha-D... hydrolysis, no gene assigned. MetaNetX MNXR97926.
- (alpha-D-Glucosyl)2-(alpha-D-mannosyl)8-beta-D-mannosyl-diacetylchitobiosyl-L-asparagine (protein) [endoplasmic reticulum] -> (alpha-D-Glucosyl)2-(alpha-D-mannosyl)8-beta-D-mannosyl-diacetylchitobiosyl-L-asparagine (protein) [Golgi apparatus]. transport of (alpha-D-Glucosyl)2-(alpha-D... (Golgi apparatus to endoplasmic reticulum), no gene assigned. MetaNetX MNXR99851.
- (alpha-D-Glucosyl)2-(alpha-D-mannosyl)8-beta-D-mannosyl-diacetylchitobiosyl-L-asparagine (protein) + H2O -> (alpha-D-mannosyl)7-beta-D-mannosyl-diacetylchitobiosyl-L-asparagine, isoform A (protein) + (2)[Glucose-1,3]-Mannose Oligosaccharide in the Golgi apparatus. Endomannosidase (Glc2Man-Producing), Golgi Apparatus (EC 3.2.1.96), no gene assigned. PMID 11007802, 12770767. MetaNetX MNXR97927.
- (alpha-D-Glucosyl)2-(alpha-D-mannosyl)8-beta-D-mannosyl-diacetylchitobiosyl-L-asparagine (protein) + 3 H2O -> (alpha-D-mannosyl)7-beta-D-mannosyl-diacetylchitobiosyl-L-asparagine, isoform A (protein) + 2 glucose + mannose in the Golgi apparatus. (alpha-D-Glucosyl)2-(alpha-D... hydrolysis, no gene assigned. MetaNetX MNXR97927.
- (alpha-D-Glucosyl)3-(alpha-D-mannosyl)8-beta-D-mannosyl-diacetylchitobiosyl-L-asparagine (protein) [endoplasmic reticulum] -> (alpha-D-Glucosyl)3-(alpha-D-mannosyl)8-beta-D-mannosyl-diacetylchitobiosyl-L-asparagine (protein) [Golgi apparatus]. transport of (alpha-D-Glucosyl)3-(alpha-D... (Golgi apparatus to endoplasmic reticulum), no gene assigned. MetaNetX MNXR99853.
- (alpha-D-Glucosyl)3-(alpha-D-mannosyl)8-beta-D-mannosyl-diacetylchitobiosyl-L-asparagine (protein) + H2O -> (alpha-D-mannosyl)7-beta-D-mannosyl-diacetylchitobiosyl-L-asparagine, isoform A (protein) + Glucose-1,2-(2)[Glucose-1,3]-Mannose Oligosaccharide in the Golgi apparatus. Endomannosidase (Glc3Man-Producing), Golgi Apparatus (EC 3.2.1.96), no gene assigned. PMID 11007802, 12770767. MetaNetX MNXR97928.
- (alpha-D-Glucosyl)3-(alpha-D-mannosyl)8-beta-D-mannosyl-diacetylchitobiosyl-L-asparagine (protein) + 4 H2O -> (alpha-D-mannosyl)7-beta-D-mannosyl-diacetylchitobiosyl-L-asparagine, isoform A (protein) + 3 glucose + mannose in the Golgi apparatus. (alpha-D-Glucosyl)3-(alpha-D... hydrolysis, no gene assigned. MetaNetX MNXR97928.
- dolichyl-diphosphate + H2O -> dolichyl-phosphate + H+ + Pi in the endoplasmic reticulum. Dolichyl-diphosphate phosphohydrolase (EC 3.6.1.43), encoded by DOLPP1. Rhea 14385; KEGG R01004; MetaNetX MNXR147121.
- dolichyl-D-glucosyl-phosphate + H2O -> dolichyl-phosphate + glucose + H+ in the endoplasmic reticulum. dolichyl-D-glucosyl-phosphate hydrolysis, no gene assigned. KEGG R01006; MetaNetX MNXR147124.
- dolichyl-phosphate-D-mannose + G10595 -> dolichyl-phosphate + G10596 + H+ in the endoplasmic reticulum. dolichyl-P-Man:Man6GlcNAc2-PP-dolichol alpha-1,2-mannosyltransferase (EC 2.4.1.259), encoded by (DPM1 and DPM2 and DPM3) or ALG9. Rhea 29531; KEGG R06259; MetaNetX MNXR110093.
- dolichyl-phosphate-D-mannose + G10596 -> dolichyl-phosphate + G10597 + H+ in the endoplasmic reticulum. dolichyl-P-Man:Man7GlcNAc2-PP-dolichol alpha-1,6-mannosyltransferase (EC 2.4.1.260), encoded by ALG12 or ALG3. Rhea 29535; KEGG R06260; MetaNetX MNXR110094.
- dolichyl-phosphate-D-mannose + G10597 -> dolichyl-phosphate + G00007 + H+ in the endoplasmic reticulum. ALG9 alpha-1,2-mannosyltransferase (dolichyl-phosphate-D-mannose) (EC 2.4.1.261), encoded by ALG9. Rhea 29539; KEGG R06261; MetaNetX MNXR110095.
- alpha-D-mannosyl-beta-D-mannosyl-diacetylchitobiosyldiphosphodolichol + GDP-mannose -> G00005 + GDP + H+ in the cytosol. ALG2 alpha-1,3/1,6-mannosyltransferase (EC 2.4.1.257), encoded by ALG2. Rhea 29519; KEGG R06238; MetaNetX MNXR110084.
- G00005 + GDP-mannose -> G10526 + GDP + H+ in the cytosol. GDP-mannose:glycolipid 1,2-alpha-D-mannosyltransferase (EC 2.4.1.131), encoded by ALG11. Rhea 29523; KEGG R06127; MetaNetX MNXR110030.
- G10526 + GDP-mannose -> G00006 + GDP + H+ in the cytosol. GDP-mannose:glycolipid 1,2-alpha-D-mannosyltransferase (EC 2.4.1.131), encoded by ALG11. KEGG R06128; MetaNetX MNXR110031.
- F1alpha [Golgi apparatus] <-> F1alpha [lysosome]. transport of F1alpha (Golgi apparatus to lysosome), no gene assigned. MetaNetX MNXR99085.
- GDP-L-fucose + nLc8Cer -> fucgalacglc13galacglcgal14acglcgalgluside heparan sulfate + GDP + H+ in the Golgi apparatus. fucosyltransferase (GDP-L-fucose) (EC 2.4.1.-), encoded by FUT9. MetaNetX MNXR99769.
- GDP-L-fucose + nLc6Cer -> GDP + H+ + III3Fuc-nLc6Cer in the Golgi apparatus. fucosyltransferase (GDP-L-fucose) (EC 2.4.1.-), encoded by FUT9. KEGG R06230; MetaNetX MNXR99768.
- 2,3-diketo-L-gulonate + H2O2 -> 2 H+ + oxalate + threonate in the cytosol. 2,3-diketo-L-gulonate to oxalate conversion, no gene assigned. MetaNetX MNXR97686.
- 2,3-diketo-L-gulonate + H2O -> H+ + L-erythrulose + oxalate in the cytosol. 2,3-diketo-L-gulonate hydrolysis, no gene assigned. MetaNetX MNXR97687.
- farnesyl-PP + isopentenyl-pPP -> PPi + trans,trans,cis-geranyl-geranyl-pp in the cytosol. tetrahydrofolate synthase (farnesyl-PP) (EC 6.3.2.17), no gene assigned. MetaNetX MNXR99666.
- 16 isopentenyl-pPP + trans,trans,cis-geranyl-geranyl-pp -> dehydrodolichol-diphosphate + 16 PPi in the cytosol. dehydrodolichyl diphosphate synthase subunit (isopentenyl-pPP) (EC 2.5.1.87), encoded by DHDDS. Rhea 53008; KEGG R05556; MetaNetX MNXR100138, MNXR109678.
- dehydrodolichol-diphosphate + H2O -> dehydrodolichol-phosphate + H+ + Pi in the cytosol. dehydrodolichol-diphosphate hydrolysis, no gene assigned. MetaNetX MNXR97229.
- dehydrodolichol-phosphate + H2O -> dehydrodolichol + Pi in the cytosol. dehydrodolichol-phosphate hydrolysis, no gene assigned. MetaNetX MNXR97232.
- dehydrodolichol + H+ + NADPH -> dolichol + NADP+ in the cytosol. dehydrodolichol reduction, no gene assigned. MetaNetX MNXR97235.